Pathway: Metabolic pathways - Oceanisphaera avium (part 4 of 7)
KEGG pathway ocm01100
Organism: Oceanisphaera avium (Prokaryotes > Bacteria > other Gammaproteobacteria > Oceanisphaera)
The steps and any description are KEGG's general ones. This genome's genes are matched to them by orthology.

## Phosphatidylethanolamine (PE) biosynthesis, PA => PS => PE (module M00093, complete in this genome)
(3) Phosphatidylserine <=> Phosphatidylethanolamine. Phosphatidylserine <=> Phosphatidylethanolamine + CO2 (R02055, EC 4.1.1.65). Catalysed by phosphatidylserine decarboxylase: CBP12_07205.

## Arginine biosynthesis, ornithine => arginine (module M00844, complete in this genome)
(1) Carbamoyl phosphate + L-Ornithine <=> L-Citrulline. Carbamoyl phosphate + L-Ornithine <=> Orthophosphate + L-Citrulline (R01398, EC 2.1.3.3). Catalysed by ornithine carbamoyltransferase: CBP12_11285.
(2) L-Citrulline + L-Aspartate <=> N-(L-Arginino)succinate. ATP + L-Citrulline + L-Aspartate <=> AMP + Diphosphate + N-(L-Arginino)succinate (R01954, EC 6.3.4.5). Catalysed by argininosuccinate synthase: CBP12_11290.
(3) N-(L-Arginino)succinate <=> L-Arginine + Fumarate. N-(L-Arginino)succinate <=> Fumarate + L-Arginine (R01086, EC 4.3.2.1). Catalysed by argininosuccinate lyase / amino-acid N-acetyltransferase: CBP12_11295.

## UDP-QuiNAc biosynthesis, UDP-GlcNAc => UDP-QuiNAc (module M01009, complete in this genome)
(1) UDP-N-acetyl-alpha-D-glucosamine <=> UDP-2-acetamido-4-dehydro-2,6-dideoxyglucose. UDP-N-acetyl-alpha-D-glucosamine <=> UDP-2-acetamido-4-dehydro-2,6-dideoxyglucose + H2O (R10266, EC 4.2.1.135). Catalysed by UDP-N-acetylglucosamine 4,6-dehydratase: CBP12_00575.
(2) UDP-2-acetamido-4-dehydro-2,6-dideoxyglucose <=> UDP-2-acetamido-2,6-dideoxy-alpha-D-glucose. UDP-2-acetamido-4-dehydro-2,6-dideoxyglucose + NADPH + H+ <=> UDP-2-acetamido-2,6-dideoxy-alpha-D-glucose + NADP+ (R12556, EC 1.1.1.426). Catalysed by UDP-N-acetyl-alpha-D-quinovosamine dehydrogenase: CBP12_00560. Alternatively: UDP-2-acetamido-4-dehydro-2,6-dideoxyglucose + NADH + H+ <=> UDP-2-acetamido-2,6-dideoxy-alpha-D-glucose + NAD+ (R12760, EC 1.1.1.426). Catalysed by UDP-N-acetyl-alpha-D-quinovosamine dehydrogenase: CBP12_00560.

## Cysteine biosynthesis, serine => cysteine (module M00021, complete in this genome)
(1) L-Serine <=> O-Acetyl-L-serine. L-Serine + Acetyl-CoA <=> O-Acetyl-L-serine + CoA (R00586, EC 2.3.1.30). Catalysed by serine O-acetyltransferase: CBP12_09275.
(2) O-Acetyl-L-serine + Hydrogen sulfide <=> L-Cysteine. O-Acetyl-L-serine + Hydrogen sulfide <=> L-Cysteine + Acetate (R00897, EC 2.5.1.47). Catalysed by cysteine synthase: CBP12_06955.

## Glutathione biosynthesis, glutamate => glutathione (module M00118, complete in this genome)
(1) L-Glutamate <=> gamma-L-Glutamyl-L-cysteine. ATP + L-Glutamate + L-Cysteine <=> ADP + Orthophosphate + gamma-L-Glutamyl-L-cysteine (R00894, EC 6.3.2.2). Catalysed by glutamate---cysteine ligase: CBP12_07710.
(2) gamma-L-Glutamyl-L-cysteine <=> Glutathione. ATP + gamma-L-Glutamyl-L-cysteine + Glycine <=> ADP + Orthophosphate + Glutathione (R00497, EC 6.3.2.3). Catalysed by glutathione synthase: CBP12_04845.

## Phosphate acetyltransferase-acetate kinase pathway, acetyl-CoA => acetate (module M00579, complete in this genome)
(1) Acetyl-CoA <=> Acetyl phosphate. Acetyl-CoA + Orthophosphate <=> CoA + Acetyl phosphate (R00230, EC 2.3.1.8). Catalysed by phosphate acetyltransferase: CBP12_06865.
(2) Acetyl phosphate <=> Acetate. ATP + Acetate <=> ADP + Acetyl phosphate (R00315, EC 2.7.2.1). Catalysed by acetate kinase: CBP12_06860.

## Proline degradation, proline => glutamate (module M00970, complete in this genome)
(1) L-Proline <=> (S)-1-Pyrroline-5-carboxylate. L-Proline + Quinone <=> (S)-1-Pyrroline-5-carboxylate + Hydroquinone (R01253, EC 1.5.5.2). Catalysed by RHH-type transcriptional regulator, proline utilization regulon repressor / proline dehydrogenase / delta 1-pyrroline-5-carboxylate dehydrogenase: CBP12_08325.
(2) (S)-1-Pyrroline-5-carboxylate <=> L-Glutamate 5-semialdehyde. L-Glutamate 5-semialdehyde <=> (S)-1-Pyrroline-5-carboxylate + H2O (R03314). Non-enzymatic.
(3) L-Glutamate 5-semialdehyde <=> L-Glutamate. L-Glutamate 5-semialdehyde + NADP+ + H2O <=> L-Glutamate + NADPH + H+ (R13148, EC 1.2.1.88). Catalysed by RHH-type transcriptional regulator, proline utilization regulon repressor / proline dehydrogenase / delta 1-pyrroline-5-carboxylate dehydrogenase: CBP12_08325.

## Reductive pentose phosphate cycle (Calvin cycle) (module M00165, partly present)
(1) CO2 + D-Ribulose 1,5-bisphosphate <=> 3-Phospho-D-glycerate. Reaction R00024. No gene is listed for this step.
(2) 3-Phospho-D-glycerate <=> 3-Phospho-D-glyceroyl phosphate. Reaction R01512 (CBP12_01220), as in step 3 of module M00002.
(3) 3-Phospho-D-glyceroyl phosphate <=> D-Glyceraldehyde 3-phosphate. Reaction R01061 (CBP12_04985, CBP12_04995), as in step 2 of module M00002.
(4) D-Glyceraldehyde 3-phosphate <=> Glycerone phosphate. Reaction R01015 (CBP12_02565), as in step 1 of module M00002.
(5) D-Glyceraldehyde 3-phosphate + Glycerone phosphate <=> D-Fructose 1,6-bisphosphate. D-Fructose 1,6-bisphosphate <=> Glycerone phosphate + D-Glyceraldehyde 3-phosphate (R01068, EC 4.1.2.13). Catalysed by fructose-bisphosphate aldolase, class II: CBP12_01225.
(6) D-Fructose 1,6-bisphosphate <=> D-Fructose 6-phosphate. D-Fructose 1,6-bisphosphate + H2O <=> D-Fructose 6-phosphate + Orthophosphate (R00762, EC 3.1.3.11). Catalysed by fructose-1,6-bisphosphatase II: CBP12_10870; fructose-1,6-bisphosphatase I: CBP12_01735.
(7) D-Fructose 6-phosphate + D-Glyceraldehyde 3-phosphate <=> D-Erythrose 4-phosphate + D-Xylulose 5-phosphate. Reaction R01067 (CBP12_04820), as in step 1 of module M00007.
(8) D-Erythrose 4-phosphate + Glycerone phosphate <=> Sedoheptulose 1,7-bisphosphate. Sedoheptulose 1,7-bisphosphate <=> Glycerone phosphate + D-Erythrose 4-phosphate (R01829, EC 4.1.2.13). Catalysed by fructose-bisphosphate aldolase, class II: CBP12_01225.
(9) From the product of step 7: D-Erythrose 4-phosphate + D-Fructose 6-phosphate <=> Sedoheptulose 7-phosphate + D-Glyceraldehyde 3-phosphate. Reaction R08575 (CBP12_06125), as in step 2 of module M00007.
(10) From the product of step 8: Sedoheptulose 1,7-bisphosphate <=> Sedoheptulose 7-phosphate. Reaction R01845. No gene is listed for this step.
(11) Sedoheptulose 7-phosphate + D-Glyceraldehyde 3-phosphate <=> D-Ribose 5-phosphate + D-Xylulose 5-phosphate. Reaction R01641 (CBP12_04820), as in step 3 of module M00007.
(12) D-Ribose 5-phosphate <=> D-Ribulose 5-phosphate. Reaction R01056 (CBP12_01315), as in step 5 of module M00007.
(13) From the product of step 11: D-Xylulose 5-phosphate <=> D-Ribulose 5-phosphate. Reaction R01529 (CBP12_13000), as in step 4 of module M00007.
(14) D-Ribulose 5-phosphate <=> D-Ribulose 1,5-bisphosphate. Reaction R01523. No gene is listed for this step.

## Glycolysis (Embden-Meyerhof pathway), glucose => pyruvate (module M00001, partly present)
(1) alpha-D-Glucose <=> alpha-D-Glucose 6-phosphate. Reaction R01786 or R02189 or R09085. No gene is listed for this step.
(2) alpha-D-Glucose 6-phosphate <=> D-Fructose 6-phosphate (R13199, EC 5.3.1.9). Catalysed by glucose-6-phosphate isomerase: CBP12_00590.
(3) D-Fructose 6-phosphate <=> D-Fructose 1,6-bisphosphate. ATP + D-Fructose 6-phosphate <=> ADP + D-Fructose 1,6-bisphosphate (R00756, EC 2.7.1.11). Catalysed by 6-phosphofructokinase 1: CBP12_02560.
(4) D-Fructose 1,6-bisphosphate <=> Glycerone phosphate + D-Glyceraldehyde 3-phosphate. Reaction R01068 (CBP12_01225), as in step 5 of module M00165.
(5) Glycerone phosphate <=> D-Glyceraldehyde 3-phosphate. Reaction R01015 (CBP12_02565), as in step 1 of module M00002.
(6) D-Glyceraldehyde 3-phosphate <=> 3-Phospho-D-glyceroyl phosphate. Reaction R01061 (CBP12_04985, CBP12_04995), as in step 2 of module M00002.
(7) 3-Phospho-D-glyceroyl phosphate <=> 3-Phospho-D-glycerate. Reaction R01512 (CBP12_01220), as in step 3 of module M00002.
(8) 3-Phospho-D-glycerate <=> 2-Phospho-D-glycerate. Reaction R01518 (CBP12_10900), as in step 4 of module M00002.
(9) 2-Phospho-D-glycerate <=> Phosphoenolpyruvate. Reaction R00658 (CBP12_12710), as in step 5 of module M00002.
(10) Phosphoenolpyruvate <=> Pyruvate. Reaction R00200 (CBP12_02300), as in step 6 of module M00002.

## Reductive citrate cycle (Arnon-Buchanan cycle) (module M00173, partly present)
(1) Acetyl-CoA <=> Pyruvate. Reaction R01196 or R10866. No gene is listed for this step.
(2) Pyruvate <=> Phosphoenolpyruvate. ATP + Pyruvate + H2O <=> AMP + Phosphoenolpyruvate + Orthophosphate (R00199, EC 2.7.9.2). Catalysed by pyruvate, water dikinase: CBP12_02255.
(3) Phosphoenolpyruvate <=> Oxaloacetate. Orthophosphate + Oxaloacetate <=> H2O + Phosphoenolpyruvate + CO2 (R00345, EC 4.1.1.31). Catalysed by phosphoenolpyruvate carboxylase: CBP12_11265.
(4) Oxaloacetate <=> (S)-Malate. Reaction R00342 (CBP12_12690), as in step 10 of module M00009.
(5) (S)-Malate <=> Fumarate. Reaction R01082 (aspA), as in step 9 of module M00009.
(6) Fumarate <=> Succinate. Reaction R02164 (CBP12_01755, sdhB, CBP12_01745, CBP12_01750), as in step 8 of module M00009.
(7) Succinate <=> Succinyl-CoA. Reaction R00405 (CBP12_01780, CBP12_01775), as in step 7 of module M00009.
(8) Succinyl-CoA <=> 2-Oxoglutarate. Reaction R01197. No gene is listed for this step.
(9) 2-Oxoglutarate <=> Isocitrate. Reaction R00267 (CBP12_11755), as in step 3 of module M00009.
(10) Isocitrate <=> cis-Aconitate. Reaction R01900 (CBP12_01285, CBP12_12620), as in step 2 of module M00009.
(11) cis-Aconitate <=> Citrate. Reaction R01325 (CBP12_01285, CBP12_12620), as in step 2 of module M00009.
(12) Citrate <=> (3S)-Citryl-CoA. Reaction R01322. No gene is listed for this step.
(13) (3S)-Citryl-CoA <=> Oxaloacetate + Acetyl-CoA. Reaction R00354. No gene is listed for this step.

## Lysine biosynthesis, succinyl-DAP pathway, aspartate => lysine (module M00016, partly present)
(1) L-Aspartate <=> 4-Phospho-L-aspartate. Reaction R00480 (CBP12_02045, CBP12_02800, CBP12_00395, CBP12_11170), as in step 1 of module M00017.
(2) 4-Phospho-L-aspartate <=> L-Aspartate 4-semialdehyde. Reaction R02291 (CBP12_13355), as in step 2 of module M00017.
(3) L-Aspartate 4-semialdehyde <=> (2S,4S)-4-Hydroxy-2,3,4,5-tetrahydrodipicolinate. Reaction R10147 (CBP12_12460), as in step 3 of module M00526.
(4) (2S,4S)-4-Hydroxy-2,3,4,5-tetrahydrodipicolinate <=> 2,3,4,5-Tetrahydrodipicolinate. Reaction R04198 (CBP12_04875), as in step 4 of module M00526. Alternatively: Reaction R04199 (CBP12_04875), as in step 4 of module M00526.
(5) 2,3,4,5-Tetrahydrodipicolinate <=> N-Succinyl-2-L-amino-6-oxoheptanedioate. Reaction R04365. No gene is listed for this step.
(6) N-Succinyl-2-L-amino-6-oxoheptanedioate <=> N-Succinyl-LL-2,6-diaminoheptanedioate. N-Succinyl-LL-2,6-diaminoheptanedioate + 2-Oxoglutarate <=> N-Succinyl-2-L-amino-6-oxoheptanedioate + L-Glutamate (R04475, EC 2.6.1.17). Catalysed by acetylornithine/N-succinyldiaminopimelate aminotransferase: CBP12_13120.
(7) N-Succinyl-LL-2,6-diaminoheptanedioate <=> LL-2,6-Diaminoheptanedioate. Reaction R02734. No gene is listed for this step.
(8) LL-2,6-Diaminoheptanedioate <=> meso-2,6-Diaminoheptanedioate (R02735, EC 5.1.1.7). Catalysed by diaminopimelate epimerase: CBP12_10045.
(9) meso-2,6-Diaminoheptanedioate <=> L-Lysine. Reaction R00451 (CBP12_10050), as in step 7 of module M00526.

## C5 isoprenoid biosynthesis, non-mevalonate pathway (module M00096, partly present)
(1) D-Glyceraldehyde 3-phosphate + Pyruvate <=> 1-Deoxy-D-xylulose 5-phosphate. Pyruvate + D-Glyceraldehyde 3-phosphate <=> 1-Deoxy-D-xylulose 5-phosphate + CO2 (R05636, EC 2.2.1.7). Catalysed by 1-deoxy-D-xylulose-5-phosphate synthase: CBP12_06605.
(2) 1-Deoxy-D-xylulose 5-phosphate <=> 2-C-Methyl-D-erythritol 4-phosphate. 2-C-Methyl-D-erythritol 4-phosphate + NADP+ <=> 1-Deoxy-D-xylulose 5-phosphate + NADPH + H+ (R05688, EC 1.1.1.267). Catalysed by 1-deoxy-D-xylulose-5-phosphate reductoisomerase: CBP12_00640.
(3) 2-C-Methyl-D-erythritol 4-phosphate <=> 4-(Cytidine 5'-diphospho)-2-C-methyl-D-erythritol. 2-C-Methyl-D-erythritol 4-phosphate + CTP <=> 4-(Cytidine 5'-diphospho)-2-C-methyl-D-erythritol + Diphosphate (R05633, EC 2.7.7.60). Catalysed by 2-C-methyl-D-erythritol 4-phosphate cytidylyltransferase: CBP12_12720.
(4) 4-(Cytidine 5'-diphospho)-2-C-methyl-D-erythritol <=> 2-Phospho-4-(cytidine 5'-diphospho)-2-C-methyl-D-erythritol. 4-(Cytidine 5'-diphospho)-2-C-methyl-D-erythritol + ATP <=> 2-Phospho-4-(cytidine 5'-diphospho)-2-C-methyl-D-erythritol + ADP (R05634, EC 2.7.1.148). Catalysed by 4-diphosphocytidyl-2-C-methyl-D-erythritol kinase: CBP12_06235.
(5) 2-Phospho-4-(cytidine 5'-diphospho)-2-C-methyl-D-erythritol <=> 2-C-Methyl-D-erythritol 2,4-cyclodiphosphate. 2-Phospho-4-(cytidine 5'-diphospho)-2-C-methyl-D-erythritol <=> 2-C-Methyl-D-erythritol 2,4-cyclodiphosphate + CMP (R05637, EC 4.6.1.12). Catalysed by 2-C-methyl-D-erythritol 2,4-cyclodiphosphate synthase: CBP12_12725.
(6) 2-C-Methyl-D-erythritol 2,4-cyclodiphosphate <=> 1-Hydroxy-2-methyl-2-butenyl 4-diphosphate. 2-C-Methyl-D-erythritol 2,4-cyclodiphosphate + 2 Reduced ferredoxin <=> 1-Hydroxy-2-methyl-2-butenyl 4-diphosphate + H2O + 2 Oxidized ferredoxin (R08689, EC 1.17.7.1). Catalysed by (E)-4-hydroxy-3-methylbut-2-enyl-diphosphate synthase: CBP12_00160. Alternatively: 1-Hydroxy-2-methyl-2-butenyl 4-diphosphate + H2O + Oxidized flavodoxin <=> 2-C-Methyl-D-erythritol 2,4-cyclodiphosphate + Reduced flavodoxin (R10859, EC 1.17.7.3). Catalysed by (E)-4-hydroxy-3-methylbut-2-enyl-diphosphate synthase: CBP12_00160.
(7) 1-Hydroxy-2-methyl-2-butenyl 4-diphosphate <=> Isopentenyl diphosphate. 1-Hydroxy-2-methyl-2-butenyl 4-diphosphate + 2 Reduced ferredoxin + 2 H+ <=> Isopentenyl diphosphate + 2 Oxidized ferredoxin + H2O (R05884, EC 1.17.7.4). Catalysed by 4-hydroxy-3-methylbut-2-en-1-yl diphosphate reductase: CBP12_07800.
(8) Isopentenyl diphosphate <=> Dimethylallyl diphosphate. Reaction R01123. No gene is listed for this step.

## Pimeloyl-ACP biosynthesis, BioC-BioH pathway, malonyl-ACP => pimeloyl-ACP (module M00572, partly present)
(1) Malonyl-[acyl-carrier protein] <=> Malonyl-[acp] methyl ester. S-Adenosyl-L-methionine + Malonyl-[acyl-carrier protein] <=> S-Adenosyl-L-homocysteine + Malonyl-[acp] methyl ester (R09543, EC 2.1.1.197). Catalysed by malonyl-CoA O-methyltransferase: CBP12_04390.
(2) Malonyl-[acp] methyl ester <=> 3-Ketoglutaryl-[acp] methyl ester. Malonyl-[acp] methyl ester + Malonyl-[acyl-carrier protein] <=> 3-Ketoglutaryl-[acp] methyl ester + CO2 + Acyl-carrier protein (R10115, EC 2.3.1.179, 2.3.1.41). Catalysed by 3-oxoacyl-[acyl-carrier-protein] synthase I: CBP12_02130; 3-oxoacyl-[acyl-carrier-protein] synthase II: CBP12_03655.
(3) 3-Ketoglutaryl-[acp] methyl ester <=> 3-Hydroxyglutaryl-[acp] methyl ester. 3-Ketoglutaryl-[acp] methyl ester + NADPH + H+ <=> 3-Hydroxyglutaryl-[acp] methyl ester + NADP+ (R10116, EC 1.1.1.100). Catalysed by 3-oxoacyl-[acyl-carrier protein] reductase: fabG, CBP12_07530, CBP12_10325.
(4) 3-Hydroxyglutaryl-[acp] methyl ester <=> Enoylglutaryl-[acp] methyl ester. 3-Hydroxyglutaryl-[acp] methyl ester <=> Enoylglutaryl-[acp] methyl ester + H2O (R10117, EC 4.2.1.59). Catalysed by 3-hydroxyacyl-[acyl-carrier-protein] dehydratase: CBP12_00665.
(5) Enoylglutaryl-[acp] methyl ester <=> Glutaryl-[acp] methyl ester. Reaction R10118. No gene is listed for this step.
(6) Glutaryl-[acp] methyl ester <=> 3-Ketopimeloyl-[acp] methyl ester. Glutaryl-[acp] methyl ester + Malonyl-[acyl-carrier protein] <=> 3-Ketopimeloyl-[acp] methyl ester + CO2 + Acyl-carrier protein (R10119, EC 2.3.1.179, 2.3.1.41). Catalysed by 3-oxoacyl-[acyl-carrier-protein] synthase I: CBP12_02130; 3-oxoacyl-[acyl-carrier-protein] synthase II: CBP12_03655.
(7) 3-Ketopimeloyl-[acp] methyl ester <=> 3-Hydroxypimeloyl-[acp] methyl ester. 3-Ketopimeloyl-[acp] methyl ester + NADPH + H+ <=> 3-Hydroxypimeloyl-[acp] methyl ester + NADP+ (R10120, EC 1.1.1.100). Catalysed by 3-oxoacyl-[acyl-carrier protein] reductase: fabG, CBP12_07530, CBP12_10325.
(8) 3-Hydroxypimeloyl-[acp] methyl ester <=> Enoylpimeloyl-[acp] methyl ester. 3-Hydroxypimeloyl-[acp] methyl ester <=> Enoylpimeloyl-[acp] methyl ester + H2O (R10121, EC 4.2.1.59). Catalysed by 3-hydroxyacyl-[acyl-carrier-protein] dehydratase: CBP12_00665.
(9) Enoylpimeloyl-[acp] methyl ester <=> Pimeloyl-[acyl-carrier protein] methyl ester. Reaction R10122. No gene is listed for this step.
(10) Pimeloyl-[acyl-carrier protein] methyl ester <=> Pimeloyl-[acyl-carrier protein]. Pimeloyl-[acyl-carrier protein] methyl ester + H2O <=> Pimeloyl-[acyl-carrier protein] + Methanol (R09725, EC 3.1.1.85). Catalysed by pimeloyl-[acyl-carrier protein] methyl ester esterase: CBP12_10930.

## Formaldehyde assimilation, serine pathway (module M00346, partly present)
(1) Glycine <=> L-Serine. 5,10-Methylenetetrahydrofolate + Glycine + H2O <=> Tetrahydrofolate + L-Serine (R00945, EC 2.1.2.1). Catalysed by glycine hydroxymethyltransferase: glyA (CBP12_06700).
(2) L-Serine <=> Hydroxypyruvate. Reaction R00588. No gene is listed for this step.
(3) Hydroxypyruvate <=> D-Glycerate. D-Glycerate + NAD+ <=> Hydroxypyruvate + NADH + H+ (R01388, EC 1.1.1.29). Catalysed by glycerate dehydrogenase: CBP12_07045.
(4) D-Glycerate <=> 2-Phospho-D-glycerate. D-Glycerate + ATP <=> 2-Phospho-D-glycerate + ADP (R08572, EC 2.7.1.165). Catalysed by glycerate 2-kinase: CBP12_03255.
(5) 2-Phospho-D-glycerate <=> Phosphoenolpyruvate. Reaction R00658 (CBP12_12710), as in step 5 of module M00002.
(6) Phosphoenolpyruvate <=> Oxaloacetate. Reaction R00345 (CBP12_11265), as in step 3 of module M00173.
(7) Oxaloacetate <=> (S)-Malate. Reaction R00342 (CBP12_12690), as in step 10 of module M00009.
(8) (S)-Malate <=> L-Malyl-CoA. Reaction R01256. No gene is listed for this step.
(9) L-Malyl-CoA <=> Glyoxylate. Reaction R00473. No gene is listed for this step.
(10) Glyoxylate <=> Glycine. Reaction R00588. No gene is listed for this step.

## Thiamine biosynthesis, prokaryotes, AIR (+ DXP/tyrosine) => TMP/TPP (module M00127, partly present)
(1) Sulfur-carrier protein <=> Adenylyl-[sulfur-carrier protein]. Reaction R07459. No gene is listed for this step.
(2) Adenylyl-[sulfur-carrier protein] <=> Thiocarboxy-[sulfur-carrier protein]. [Enzyme]-S-sulfanylcysteine + Adenylyl-[sulfur-carrier protein] + Reduced acceptor <=> AMP + Thiocarboxy-[sulfur-carrier protein] + [Enzyme]-cysteine + Acceptor (R07461, EC 2.8.1.4). Catalysed by tRNA uracil 4-sulfurtransferase: CBP12_06580.
(3) New starting compound: L-Tyrosine <=> Iminoglycine. Reaction R10246. No gene is listed for this step.
(4) 1-Deoxy-D-xylulose 5-phosphate + Iminoglycine + Thiocarboxy-[sulfur-carrier protein] <=> 2-[(2R,5Z)-2-Carboxy-4-methylthiazol-5(2H)-ylidene]ethyl phosphate. 1-Deoxy-D-xylulose 5-phosphate + Iminoglycine + Thiocarboxy-[sulfur-carrier protein] <=> 2-[(2R,5Z)-2-Carboxy-4-methylthiazol-5(2H)-ylidene]ethyl phosphate + Sulfur-carrier protein + 2 H2O (R10247, EC 2.8.1.10). Catalysed by thiazole synthase: CBP12_10645.
(5) 2-[(2R,5Z)-2-Carboxy-4-methylthiazol-5(2H)-ylidene]ethyl phosphate <=> 2-(2-Carboxy-4-methylthiazol-5-yl)ethyl phosphate. Reaction R09977. No gene is listed for this step.
(6) New starting compound: Aminoimidazole ribotide <=> 4-Amino-2-methyl-5-(phosphooxymethyl)pyrimidine. Aminoimidazole ribotide + S-Adenosyl-L-methionine <=> 4-Amino-2-methyl-5-(phosphooxymethyl)pyrimidine + 5'-Deoxyadenosine + L-Methionine + Formate + CO (R03472, EC 4.1.99.17). Catalysed by phosphomethylpyrimidine synthase: CBP12_10625.
(7) 4-Amino-2-methyl-5-(phosphooxymethyl)pyrimidine <=> 4-Amino-5-hydroxymethyl-2-methylpyrimidine diphosphate. ATP + 4-Amino-2-methyl-5-(phosphooxymethyl)pyrimidine <=> ADP + 4-Amino-5-hydroxymethyl-2-methylpyrimidine diphosphate (R04509, EC 2.7.4.7). Catalysed by hydroxymethylpyrimidine/phosphomethylpyrimidine kinase: CBP12_09965; hydroxymethylpyrimidine kinase / phosphomethylpyrimidine kinase / thiamine-phosphate diphosphorylase: CBP12_10630.
(8) 4-Amino-5-hydroxymethyl-2-methylpyrimidine diphosphate + 2-(2-Carboxy-4-methylthiazol-5-yl)ethyl phosphate <=> Thiamin monophosphate. 4-Amino-5-hydroxymethyl-2-methylpyrimidine diphosphate + 2-(2-Carboxy-4-methylthiazol-5-yl)ethyl phosphate <=> Thiamin monophosphate + Diphosphate + CO2 (R10712, EC 2.5.1.3). Catalysed by hydroxymethylpyrimidine kinase / phosphomethylpyrimidine kinase / thiamine-phosphate diphosphorylase: CBP12_10630.
(9) Thiamin monophosphate <=> Thiamin diphosphate. ATP + Thiamin monophosphate <=> ADP + Thiamin diphosphate (R00617, EC 2.7.4.16). Catalysed by thiamine-monophosphate kinase: CBP12_06650.

## PreQ1 biosynthesis, GTP => 7-Aminomethyl-7-deazaguanine (module M00988, partly present)
(1) GTP <=> Formamidopyrimidine nucleoside triphosphate. Reaction R00428 (CBP12_02270), as in step 1 of module M00126.
(2) Formamidopyrimidine nucleoside triphosphate <=> 2,5-Diaminopyrimidine nucleoside triphosphate. Reaction R05046 (CBP12_02270), as in step 2 of module M00126.
(3) 2,5-Diaminopyrimidine nucleoside triphosphate <=> 2,5-Diamino-6-(5'-triphosphoryl-3',4'-trihydroxy-2'-oxopentyl)-amino-4-oxopyrimidine. Reaction R05048 (CBP12_02270), as in step 3 of module M00126.
(4) 2,5-Diamino-6-(5'-triphosphoryl-3',4'-trihydroxy-2'-oxopentyl)-amino-4-oxopyrimidine <=> 7,8-Dihydroneopterin 3'-triphosphate. Reaction R04639 (CBP12_02270), as in step 4 of module M00126.
(5) 7,8-Dihydroneopterin 3'-triphosphate <=> 6-Carboxy-5,6,7,8-tetrahydropterin. Reaction R09959. No gene is listed for this step.
(6) 6-Carboxy-5,6,7,8-tetrahydropterin <=> 7-Carboxy-7-carbaguanine. Reaction R10002. No gene is listed for this step.
(7) 7-Carboxy-7-carbaguanine <=> 7-Cyano-7-carbaguanine. 2 ATP + Ammonia + 7-Carboxy-7-carbaguanine <=> 2 AMP + 2 Diphosphate + 7-Cyano-7-carbaguanine (R09978, EC 6.3.4.20). Catalysed by 7-cyano-7-deazaguanine synthase: CBP12_02260.
(8) 7-Cyano-7-carbaguanine <=> 7-Aminomethyl-7-carbaguanine. 7-Aminomethyl-7-carbaguanine + 2 NADP+ <=> 7-Cyano-7-carbaguanine + 2 NADPH + 2 H+ (R07605, EC 1.7.1.13). Catalysed by 7-cyano-7-deazaguanine reductase: CBP12_05310.

## Methylcitrate cycle (module M00982, partly present)
(1) Oxaloacetate + Propanoyl-CoA <=> 2-Methylcitrate. Reaction R00931. No gene is listed for this step.
(2) 2-Methylcitrate <=> 2-Methyl-trans-aconitate. Reaction R11263. No gene is listed for this step.
(3) 2-Methyl-trans-aconitate <=> (Z)-But-2-ene-1,2,3-tricarboxylate. Reaction R11264. No gene is listed for this step.
(4) (Z)-But-2-ene-1,2,3-tricarboxylate <=> (2S,3R)-3-Hydroxybutane-1,2,3-tricarboxylate. (2S,3R)-3-Hydroxybutane-1,2,3-tricarboxylate <=> (Z)-But-2-ene-1,2,3-tricarboxylate + H2O (R04425, EC 4.2.1.99). Catalysed by aconitate hydratase 2 / 2-methylisocitrate dehydratase: CBP12_12620.
(5) (2S,3R)-3-Hydroxybutane-1,2,3-tricarboxylate <=> Succinate. (2S,3R)-3-Hydroxybutane-1,2,3-tricarboxylate <=> Pyruvate + Succinate (R00409, EC 4.1.3.30). Catalysed by isocitrate/methylisocitrate lyase: CBP12_00050.
(6) Succinate <=> Fumarate. Reaction R02164 (CBP12_01755, sdhB, CBP12_01745, CBP12_01750), as in step 8 of module M00009.
(7) Fumarate <=> (S)-Malate. Reaction R01082 (aspA), as in step 9 of module M00009.
(8) (S)-Malate <=> Oxaloacetate. Reaction R00342 (CBP12_12690), as in step 10 of module M00009.

## Purine degradation, xanthine => urea (module M00546, partly present)
(1) Xanthine <=> Urate. Reaction R02103 (CBP12_08580, CBP12_08575), as in step 7 of module M00958.
(2) Urate <=> 5-Hydroxyisourate. Reaction R02106 or R09514. No gene is listed for this step.
(3) 5-Hydroxyisourate <=> 5-Hydroxy-2-oxo-4-ureido-2,5-dihydro-1H-imidazole-5-carboxylate. 5-Hydroxyisourate + H2O <=> 5-Hydroxy-2-oxo-4-ureido-2,5-dihydro-1H-imidazole-5-carboxylate (R06601, EC 3.5.2.17). Catalysed by 5-hydroxyisourate hydrolase: CBP12_07560, CBP12_08525.
(4) 5-Hydroxy-2-oxo-4-ureido-2,5-dihydro-1H-imidazole-5-carboxylate <=> (S)-Allantoin. 5-Hydroxy-2-oxo-4-ureido-2,5-dihydro-1H-imidazole-5-carboxylate <=> (S)-Allantoin + CO2 (R06604, EC 4.1.1.97). Catalysed by 2-oxo-4-hydroxy-4-carboxy-5-ureidoimidazoline decarboxylase: CBP12_08515.
(5) (S)-Allantoin <=> Allantoate. (S)-Allantoin + H2O <=> Allantoate (R02425, EC 3.5.2.5). Catalysed by allantoinase: CBP12_08520.
(6) Allantoate <=> Urea. Reaction R02422. No gene is listed for this step.

## C1-unit interconversion, prokaryotes (module M00140, partly present)
(1) Tetrahydrofolate <=> 5,10-Methylenetetrahydrofolate. Reaction R00945 (glyA), as in step 1 of module M00346.
(2) 5,10-Methylenetetrahydrofolate <=> 5,10-Methenyltetrahydrofolate. 5,10-Methylenetetrahydrofolate + NADP+ <=> 5,10-Methenyltetrahydrofolate + NADPH (R01220, EC 1.5.1.5). Catalysed by methylenetetrahydrofolate dehydrogenase (NADP+) / methenyltetrahydrofolate cyclohydrolase: CBP12_01460.
(3) 5,10-Methenyltetrahydrofolate <=> 10-Formyltetrahydrofolate. 5,10-Methenyltetrahydrofolate + H2O <=> 10-Formyltetrahydrofolate + H+ (R01655, EC 3.5.4.9). Catalysed by methylenetetrahydrofolate dehydrogenase (NADP+) / methenyltetrahydrofolate cyclohydrolase: CBP12_01460.
(4) 10-Formyltetrahydrofolate <=> Tetrahydrofolate. Reaction R00943. No gene is listed for this step.

## Biotin biosynthesis, pimeloyl-ACP/CoA => biotin (module M00123, partly present)
(1) Pimeloyl-[acyl-carrier protein] <=> 8-Amino-7-oxononanoate. Reaction R10124. No gene is listed for this step.
(2) New starting compound: Pimeloyl-CoA <=> 8-Amino-7-oxononanoate. Reaction R03210. No gene is listed for this step.
(3) 8-Amino-7-oxononanoate <=> 7,8-Diaminononanoate. S-Adenosyl-L-methionine + 8-Amino-7-oxononanoate <=> S-Adenosyl-4-methylthio-2-oxobutanoate + 7,8-Diaminononanoate (R03231, EC 2.6.1.62). Catalysed by adenosylmethionine---8-amino-7-oxononanoate aminotransferase: CBP12_04405.
(4) 7,8-Diaminononanoate <=> Dethiobiotin. ATP + 7,8-Diaminononanoate + CO2 <=> ADP + Orthophosphate + Dethiobiotin (R03182, EC 6.3.3.3). Catalysed by dethiobiotin synthetase: CBP12_04385.
(5) Dethiobiotin <=> Biotin. Dethiobiotin + Sulfur donor + 2 S-Adenosyl-L-methionine + 2 e- + 2 H+ <=> Biotin + 2 L-Methionine + 2 5'-Deoxyadenosine (R01078, EC 2.8.1.6). Catalysed by biotin synthase: CBP12_04400.

## Isoleucine biosynthesis, pyruvate => 2-oxobutanoate (module M00535, partly present)
(1) Pyruvate <=> (R)-2-Methylmalate. Reaction R07399. No gene is listed for this step.
(2) (R)-2-Methylmalate <=> 2-Methylmaleate. (R)-2-Methylmalate <=> 2-Methylmaleate + H2O (R03896, EC 4.2.1.35). Catalysed by 3-isopropylmalate/(R)-2-methylmalate dehydratase large subunit: CBP12_08675; 3-isopropylmalate/(R)-2-methylmalate dehydratase small subunit: CBP12_08680.
(3) 2-Methylmaleate <=> D-erythro-3-Methylmalate. 2-Methylmaleate + H2O <=> D-erythro-3-Methylmalate (R03898, EC 4.2.1.35). Catalysed by 3-isopropylmalate/(R)-2-methylmalate dehydratase large subunit: CBP12_08675; 3-isopropylmalate/(R)-2-methylmalate dehydratase small subunit: CBP12_08680.
(4) D-erythro-3-Methylmalate <=> 2-Oxobutanoate. 2-Oxobutanoate + CO2 + NADH + H+ <=> D-erythro-3-Methylmalate + NAD+ (R00994, EC 1.1.1.85). Catalysed by 3-isopropylmalate dehydrogenase: CBP12_08670.

## Cysteine biosynthesis, methionine => cysteine (module M00609, partly present)
(1) L-Methionine <=> S-Adenosyl-L-methionine. Orthophosphate + Diphosphate + S-Adenosyl-L-methionine <=> ATP + L-Methionine + H2O (R00177, EC 2.5.1.6). Catalysed by S-adenosylmethionine synthetase: CBP12_04825.
(2) S-Adenosyl-L-methionine <=> S-Adenosyl-L-homocysteine. Reaction R10404. No gene is listed for this step.
(3) S-Adenosyl-L-homocysteine <=> S-Ribosyl-L-homocysteine. S-Adenosyl-L-homocysteine + H2O <=> S-Ribosyl-L-homocysteine + Adenine (R00194, EC 3.2.2.9). Catalysed by adenosylhomocysteine nucleosidase: CBP12_08795.
(4) S-Ribosyl-L-homocysteine <=> L-Homocysteine. S-Ribosyl-L-homocysteine <=> (S)-4,5-Dihydroxypentane-2,3-dione + L-Homocysteine (R01291, EC 4.4.1.21). Catalysed by S-ribosylhomocysteine lyase: CBP12_07760.
(5) L-Homocysteine <=> L-Cystathionine. Reaction R10305. No gene is listed for this step.
(6) L-Cystathionine <=> L-Cysteine. Reaction R01001. No gene is listed for this step.

## Arginine succinyltransferase pathway, arginine => glutamate (module M00879, partly present)
(1) L-Arginine <=> N2-Succinyl-L-arginine. Succinyl-CoA + L-Arginine <=> CoA + N2-Succinyl-L-arginine (R00832, EC 2.3.1.109). Catalysed by arginine N-succinyltransferase: CBP12_13125.
(2) N2-Succinyl-L-arginine <=> N2-Succinyl-L-ornithine. Reaction R04189. No gene is listed for this step.
(3) N2-Succinyl-L-ornithine <=> N-Succinyl-L-glutamate 5-semialdehyde. Reaction R04217. No gene is listed for this step.
(4) N-Succinyl-L-glutamate 5-semialdehyde <=> N-Succinyl-L-glutamate. N-Succinyl-L-glutamate 5-semialdehyde + NAD+ + H2O <=> N-Succinyl-L-glutamate + NADH + H+ (R05049, EC 1.2.1.71). Catalysed by succinylglutamic semialdehyde dehydrogenase: CBP12_13130.
(5) N-Succinyl-L-glutamate <=> L-Glutamate. N-Succinyl-L-glutamate + H2O <=> L-Glutamate + Succinate (R00411, EC 3.5.1.96). Catalysed by succinylglutamate desuccinylase: CBP12_01995.

## Ectoine degradation, ectoine => aspartate (module M00919, partly present)
(1) Ectoine <=> N(alpha)-Acetyl-L-2,4-diaminobutyrate. Ectoine + H2O <=> N(alpha)-Acetyl-L-2,4-diaminobutyrate (R09800, EC 3.5.4.44). Catalysed by ectoine hydrolase: CBP12_08025.
(2) N(alpha)-Acetyl-L-2,4-diaminobutyrate <=> L-2,4-Diaminobutanoate. Reaction R09801. No gene is listed for this step.
(3) L-2,4-Diaminobutanoate <=> L-Aspartate 4-semialdehyde. Reaction R06977 (CBP12_02790, CBP12_08040), as in step 3 of module M00033.
(4) L-Aspartate 4-semialdehyde <=> L-Aspartate. L-Aspartate 4-semialdehyde + NAD+ + H2O <=> L-Aspartate + NADH + H+ (R09805, EC 1.2.1.-). Catalysed by aspartate-semialdehyde dehydrogenase: CBP12_08035.

## Thiamine salvage pathway, HMP/HET => TMP (module M00899, partly present)
(1) 5-(2-Hydroxyethyl)-4-methylthiazole <=> 4-Methyl-5-(2-phosphooxyethyl)thiazole. Reaction R04448. No gene is listed for this step.
(2) New starting compound: 4-Amino-5-hydroxymethyl-2-methylpyrimidine <=> 4-Amino-2-methyl-5-(phosphooxymethyl)pyrimidine. ATP + 4-Amino-5-hydroxymethyl-2-methylpyrimidine <=> ADP + 4-Amino-2-methyl-5-(phosphooxymethyl)pyrimidine (R03471, EC 2.7.1.49). Catalysed by hydroxymethylpyrimidine/phosphomethylpyrimidine kinase: CBP12_09965; hydroxymethylpyrimidine kinase / phosphomethylpyrimidine kinase / thiamine-phosphate diphosphorylase: CBP12_10630.
(3) 4-Amino-2-methyl-5-(phosphooxymethyl)pyrimidine <=> 4-Amino-5-hydroxymethyl-2-methylpyrimidine diphosphate. Reaction R04509 (CBP12_09965, CBP12_10630), as in step 7 of module M00127.
